One subsystem of Shewanella_putrefaciens_CN-32_SEED_model (yw595/SEED), a genome-scale metabolic model of Shewanella putrefaciens: 6 reactions and 7 genes.

1. L-Arginine carboxy-lyase, EC 4.1.1.19
   L-Arginine + H+ => CO2 + Agmatine  (cytosol)
   Genes: peg.1717

2. Agmatine iminohydrolase, EC 3.5.3.12
   H2O + Agmatine => NH3 + N-Carbamoylputrescine  (cytosol)
   Genes: peg.2896

3. S-Adenosyl-L-methionine carboxy-lyase, EC 4.1.1.50
   S-Adenosyl-L-methionine + H+ => CO2 + S-Adenosylmethioninamine  (cytosol)
   Genes: peg.1718

4. S-Adenosylmethioninamine:putrescine 3-aminopropyltransferase, EC 2.5.1.16
   Putrescine + S-Adenosylmethioninamine <=> H+ + 5-Methylthioadenosine + Spermidine  (cytosol)
   Genes: peg.3244

5. Methylthioadenosine methylthioribohydrolase, EC 3.2.2.9
   H2O + 5-Methylthioadenosine <=> Adenine + 5-Methylthio-D-ribose  (cytosol)
   Genes: peg.1172

6. L-Ornithine carboxy-lyase, EC 4.1.1.17
   Ornithine + H+ => CO2 + Putrescine  (cytosol)
   Genes: (peg.3858) or (peg.553)

Subsystem: Polyamine Metabolism